Fatty acid synthesis in an organism or community that the file does not name
Subsystem of JX_bin_27_pep (JianfengLiu1/Biohydrogen_GEMs_iMeta), a genome-scale metabolic model of an organism or community that the file does not name. It holds 3 reactions and 5 genes.
The model file names no subsystems; reactions are grouped by the subsystem or pathway that their identifiers have in BiGG, VMH, KEGG or MetaCyc, so a group may be only a fragment of its pathway.

reaction | equation | compartment | EC | gene rule | PMID
KAS13: B-ketoacyl synthetase (octadecanoate) | Acetyl-CoA + 23 H+ + 8 Malonyl CoA + 16 NADPH → 8 CO2 + 9 CoA + 7 H2O + 16 NADP+ + Octadecanoate (n-C18:0) | cytosol | 2.3.1.41 | (JX_bin_27_GM000340 and JX_bin_27_GM001058 and JX_bin_27_GM001059 and JX_bin_27_GM001061) or (JX_bin_27_GM001058 and JX_bin_27_GM001059 and JX_bin_27_GM001061 and JX_bin_27_GM001699) | -
KAS17: B-ketoacyl synthetase (n-C18:1) | Acetyl-CoA + 22 H+ + 8 Malonyl CoA + 15 NADPH → 8 CO2 + 9 CoA + 7 H2O + 15 NADP+ + Octadecenoate (n-C18:1) | cytosol | - | (JX_bin_27_GM000340 and JX_bin_27_GM001058 and JX_bin_27_GM001059 and JX_bin_27_GM001061) or (JX_bin_27_GM001058 and JX_bin_27_GM001059 and JX_bin_27_GM001061 and JX_bin_27_GM001699) | -
KAS7: B-ketoacyl synthetase (n-C16:1) | Acetyl-CoA + 19 H+ + 7 Malonyl CoA + 13 NADPH → 7 CO2 + 8 CoA + 6 H2O + Hexadecenoate (n-C16:1) + 13 NADP+ | cytosol | - | (JX_bin_27_GM000340 and JX_bin_27_GM001058 and JX_bin_27_GM001059 and JX_bin_27_GM001061) or (JX_bin_27_GM001058 and JX_bin_27_GM001059 and JX_bin_27_GM001061 and JX_bin_27_GM001699) | -

Genes: JX_bin_27_GM000340, JX_bin_27_GM001058, JX_bin_27_GM001059, JX_bin_27_GM001061, JX_bin_27_GM001699